Path2Models BMID000000142336: Arachidonic acid metabolism
Organism: Anaerobaculum mobile (strain ATCC BAA-54 / DSM 13181 / NGA)
1 reaction and 1 gene.
The model assigns no subsystems; reactions are grouped by the KEGG pathway of their KEGG reaction, so a group may be only a fragment of its pathway. Arrows are two-way because the pipeline did not curate directions.

1. (5-Glutamyl)-peptide:amino-acid 5-glutamyltransferase (MNXR59551_i), EC 2.3.2.2
   H(+) + an L-amino acid + leukotriene C4 ⇌ 5-L-glutamyl amino acid + leukotriene D4  (intracellular)
   Genes: Anamo_1404